Exchange in Klebsiella pneumoniae strain KP12771
Subsystem of iYL1228 strain model KP12771, a genome-scale metabolic model of Klebsiella pneumoniae strain KP12771. It holds 20 reactions and 6 genes.

1. Tetrapeptide L,D-carboxypeptidase (periplasm) (4PCPpp)
   L-alanine-D-glutamate-meso-2,6-diaminoheptanedioate-D-alanine + H2O => L-alanine-D-glutamate-meso-2,6-diaminoheptanedioate + D-Alanine  (periplasm)

2. Aconitate isomerase (spontaneous) (ACONIs), EC 5.3.3.7
   Trans-Aconitate <=> Cis-Aconitate  (cytosol)
   Genes: KPN_SPONT

3. N-Acetyl-D-glucosamine(anhydrous)N-Acetylmuramyl-tetrapeptide L,D-carboxypeptidase (periplasmic) (AGM4PCPpp)
   N-Acetyl-D-glucosamine(anhydrous)N-Acetylmuramyl-tetrapeptide + H2O => D-Alanine + N-Acetyl-D-glucosamine(anhydrous)N-Acetylmuramyl-tripeptide  (periplasm)

4. Agmatine/putrescine antiporter (periplasm) (AGMPTRCtpp)
   Agmatine [periplasm] + Putrescine [cytosol] <=> Agmatine [cytosol] + Putrescine [periplasm]
   Genes: KPN_00537

5. L-2-amino-3-oxobutanoate decarboxylation (spontaneous) (AOBUTDs), EC 1.1.1.381
   L-2-Amino-3-oxobutanoate + H+ => Aminoacetone + CO2  (cytosol)
   Genes: KPN_SPONT

6. 3',5'-bisphosphate nucleotidase (BPNT), EC 3.1.3.7, 3.1.3.97
   H2O + Adenosine 3',5'-bisphosphate => AMP C10H12N5O7P + Phosphate  (cytosol)

7. 2,3-diketo-5-methylthio-1-phosphopentane degradation reaction (DKMPPD)
   2,3-diketo-5-methylthio-1-phosphopentane + H2O + O2 => 2-keto-4-methylthiobutyrate + Formate + 2 H+ + Phosphate  (cytosol)

8. 2-keto-4-methylthiobutyrate transamination (UNK3), EC 2.6.1.5, 2.6.1.57
   2-keto-4-methylthiobutyrate + L-Glutamate => 2-Oxoglutarate + L-Methionine  (cytosol)

9. 2,3-diketo-5-methylthio-1-phosphopentane degradation reaction (DKMPPD3)
   2,3-diketo-5-methylthio-1-phosphopentane + 3 H2O + 2 Nicotinamide adenine dinucleotide => 2-keto-4-methylthiobutyrate + Formate + 4 H+ + 2 Nicotinamide adenine dinucleotide - reduced + Phosphate  (cytosol)

10. DNA (cytosine-5-)-methyltransferase (DNAMTn2r), EC 2.1.1.37
   S-Adenosyl-L-methionine + DNA <=> S-Adenosyl-L-homocysteine + DNA 5-methylcytosine + H+  (cytosol)
   Genes: dcm

11. Dihydroneopterin monophosphate dephosphorylase (DNMPPA), EC 3.6.1, 3.6.1.-
   Dihydroneopterin monophosphate + H2O => Dihydroneopterin + Phosphate  (cytosol)

12. Ferrochelatase (FCLT), EC 4.99.1.1
   Fe2+ + Protoporphyrin => 2 H+ + Protoheme C34H30FeN4O4  (cytosol)

13. Beta-fructofuranosidase (FFSD), EC 3.2.1.26
   H2O + Sucrose 6-phosphate => D-Fructose + D-Glucose 6-phosphate  (cytosol)
   Genes: KPN_00513

14. Malonyl-ACP transferase (MACPT), EC 2.3.1.187
   Acetyl-ACP + Malonate => Acetate + Malonyl-[acyl-carrier protein]  (cytosol)
   Genes: KPN_01563

15. NAD nucleosidase (NADN), EC 3.2.2.5, 3.2.2.6, 3.5.1.-
   H2O + Nicotinamide adenine dinucleotide => ADPribose C15H21N5O14P2 + H+ + Nicotinamide  (cytosol)

16. 2-Octaprenylphenol hydroxylase (anaerobic) (OPHHX3)
   2-Octaprenylphenol + 2 ATP C10H12N5O13P3 + 3 H2O + Nicotinamide adenine dinucleotide => 2-Octaprenyl-6-hydroxyphenol + 2 ADP C10H12N5O10P2 + 3 H+ + Nicotinamide adenine dinucleotide - reduced + 2 Phosphate  (cytosol)

17. Pyridoxine 5'-phosphate oxidase (anaerboic (PDX5PO2)
   Nicotinamide adenine dinucleotide + Pyridoxine 5'-phosphate => H+ + Nicotinamide adenine dinucleotide - reduced + Pyridoxal 5'-phosphate  (cytosol)

18. Phospholipase A2 (phosphatidate, n-C16:1) (periplasm) (PLIPA2A161pp)
   H2O + 1,2-dihexadec-9-enoyl-sn-glycerol 3-phosphate => 1-hexadec-9-enoyl-sn-glycerol 3-phosphate + H+ + Hexadecenoate (n-C16:1)  (periplasm)
   Genes: pldA

19. Ribose 1-phosphokinase (R1PK)
   ATP C10H12N5O13P3 + Alpha-D-Ribose 1-phosphate => ADP C10H12N5O10P2 + H+ + D-Ribose 1,5-bisphosphate  (cytosol)

20. Transport (cytoplasm to periplasm) (ULA4Ntppi)
   Undecaprenyl phosphate-4-amino-4-deoxy-L-arabinose [cytosol] => Undecaprenyl phosphate-4-amino-4-deoxy-L-arabinose [periplasm]

Genes: KPN_SPONT, KPN_00537, dcm, KPN_00513, KPN_01563, pldA